Glyoxylate and dicarboxylate metabolism in Leptothrix cholodnii (strain ATCC 51168 / LMG 8142 / SP-6)
Subsystem of Path2Models BMID000000140381, a genome-scale metabolic model of Leptothrix cholodnii (strain ATCC 51168 / LMG 8142 / SP-6). It holds 39 reactions and 94 genes.
The model assigns no subsystems; reactions are grouped by the KEGG pathway of their KEGG reaction, so a group may be only a fragment of its pathway. Arrows are two-way because the pipeline did not curate directions.

1. isocitrate hydro-lyase (cis-aconitate-forming) (MNXR30609_i), EC 4.2.1.3
   H2O + cis-aconitate(3-) <-> isocitrate(3-)  (intracellular)
   Genes: Lcho_2711

2. isocitrate glyoxylate-lyase (succinate-forming) (MNXR31733_i), EC 4.1.3.1
   isocitrate(3-) <-> succinate(2-) + glyoxylate  (intracellular)
   Genes: Lcho_1744

3. acetyl-CoA:glyoxylate C-acetyltransferase (thioester-hydrolysing, carboxymethyl-forming) (MNXR3388_i), EC 2.3.3.9, 4.1.3.2
   H2O + acetyl-CoA(4-) + glyoxylate <-> H(+) + CoA + (S)-malate  (intracellular)
   Genes: Lcho_4166 or MetaCyc_GHYL_4221_MONOMER

4. (S)-malate:NAD+ oxidoreductase (MNXR3464_i), EC 1.1.1.299, 1.1.1.37, 1.1.1.38
   H(+) + NADH(2-) + oxaloacetate <-> NAD(+) + (S)-malate  (intracellular)
   Genes: Lcho_2708 or MetaCyc_GHYL_2095_MONOMER

5. (S)-Malate:CoA ligase (ADP-forming) (MNXR9750_i), EC 6.2.1.9
   CoA + ATP + (S)-malate <-> (S)-malyl-CoA + ADP + phosphate  (intracellular)
   Genes: MetaCyc_GHYL_2743_MONOMER

6. (3S)-3-carboxy-3-hydroxypropanoyl-CoA glyoxylate-lyase (acetyl-CoA-forming) (MNXR7109_i), EC 4.1.3.24
   acetyl-CoA(4-) + glyoxylate <-> (S)-malyl-CoA  (intracellular)

7. D-Glycerate:NAD+ 2-oxidoreductase (MNXR2769_i), EC 1.1.1.26, 1.1.1.29, 1.1.1.79, 1.1.1.81
   H(+) + NADH(2-) + 3-hydroxypyruvate <-> D-glycerate + NAD(+)  (intracellular)
   Genes: Lcho_3177 or Lcho_4179

8. D-Glycerate:NADP+ 2-oxidoreductase (MNXR3016_i), EC 1.1.1.79, 1.1.1.81, 1.1.1.92
   H(+) + 3-hydroxypyruvate + NADPH <-> D-glycerate + NADP(+)  (intracellular)
   Genes: Lcho_3177 or Lcho_4179 or MetaCyc_GHYL_1149_MONOMER or MetaCyc_GHYL_3223_MONOMER

9. (R)-Glycerate:NAD+ oxidoreductase (MNXR5147_i), EC 1.1.1.-, 1.1.1.60
   H(+) + NADH(2-) + 2-hydroxy-3-oxopropanoate <-> D-glycerate + NAD(+)  (intracellular)
   Genes: Lcho_1123 or Lcho_1133

10. (R)-Glycerate:NADP+ oxidoreductase (MNXR6034_i), EC 1.1.1.60
   H(+) + 2-hydroxy-3-oxopropanoate + NADPH <-> D-glycerate + NADP(+)  (intracellular)
   Genes: Lcho_1123 or Lcho_1133 or MetaCyc_GHYL_1140_MONOMER or MetaCyc_GHYL_1150_MONOMER

11. ATP:(R)-glycerate 3-phosphotransferase (MNXR2756_i), EC 2.7.1.31
   H(+) + 3-phospho-D-glycerate + ADP <-> D-glycerate + ATP  (intracellular)
   Genes: MetaCyc_GHYL_1149_MONOMER

12. glycolate:NADP+ oxidoreductase (MNXR2760_i), EC 1.1.1.26, 1.1.1.79
   H(+) + NADPH + glyoxylate <-> glycolate + NADP(+)  (intracellular)
   Genes: Lcho_4179 or Lcho_1171 or Lcho_1172 or Lcho_3258 or Lcho_3259 or Lcho_3260

13. Glycolate:oxygen 2-oxidoreductase (MNXR2764_i), EC 1.1.3.-, 1.1.3.15
   hydrogen peroxide + glyoxylate <-> glycolate + dioxygen  (intracellular)
   Genes: Lcho_1171 or Lcho_1172 or Lcho_3258 or Lcho_3259 or Lcho_3260 or Lcho_4179

14. 2-Phosphoglycolate phosphohydrolase (MNXR4193_i), EC 3.1.3.18
   H2O + 2-phosphonatoglycolate(3-) <-> glycolate + phosphate  (intracellular)
   Genes: Lcho_0590 or Lcho_0956 or Lcho_3752 or Lcho_3898 or MetaCyc_GHYL_967_MONOMER or MetaCyc_GHYL_3951_MONOMER

15. Glycolate:NAD+ oxidoreductase (MNXR2759_i), EC 1.1.1.26, 1.1.1.29, 1.1.1.79
   H(+) + NADH(2-) + glyoxylate <-> glycolate + NAD(+)  (intracellular)
   Genes: Lcho_1171 or Lcho_1172 or Lcho_3258 or Lcho_3259 or Lcho_3260 or Lcho_4179

16. glycolate:acceptor 2-oxidoreductase (MNXR56637_i), EC 1.1.99.14
   AH2 + glyoxylate <-> glycolate + an oxidized electron acceptor  (intracellular)
   Genes: Lcho_1171 or Lcho_1172 or Lcho_3258 or Lcho_3259 or Lcho_3260 or Lcho_4179 or MetaCyc_GHYL_1189_MONOMER or MetaCyc_GHYL_3304_MONOMER

17. Formate:NAD+ oxidoreductase (MNXR2200_i), EC 1.2.1.2
   formate + NAD(+) <-> NADH(2-) + CO(2)  (intracellular)
   Genes: Lcho_2750 or Lcho_2752 or Lcho_3725 or Lcho_3727 or Lcho_3728 or MetaCyc_GHYL_2794_MONOMER or MetaCyc_GHYL_3773_MONOMER

18. glyoxylate carboxy-lyase (dimerizing; tartronate-semialdehyde-forming) (MNXR2736_i), EC 4.1.1.47
   H(+) + 2 glyoxylate <-> CO(2) + 2-hydroxy-3-oxopropanoate  (intracellular)
   Genes: Lcho_1135 or MetaCyc_GHYL_1152_MONOMER

19. hydroxypyruvate aldose-ketose-isomerase (MNXR3014_i), EC 5.3.1.22
   3-hydroxypyruvate <-> 2-hydroxy-3-oxopropanoate  (intracellular)
   Genes: Lcho_1134 or Lcho_2411 or MetaCyc_GHYL_1151_MONOMER

20. glycine synthase (MNXR2758_i), EC 1.4.4.2, 1.8.1.4, 2.1.2.10
   glycine + (6S)-5,6,7,8-tetrahydrofolate + NAD(+) <-> NADH(2-) + CO(2) + NH4(+) + (6R)-5,10-methylenetetrahydrofolate  (intracellular)
   Genes: Lcho_1560 or Lcho_0155 or Lcho_0173 or Lcho_1561 or MetaCyc_GHYL_1667_MONOMER

21. Formate:ferricytochrome-b1 oxidoreductase (MNXR59452_i), EC 1.2.2.1
   H(+) + CO(2) + ferrocytochrome b1 <-> formate + ferricytochrome b1  (intracellular)
   Genes: MetaCyc_GHYL_2794_MONOMER or MetaCyc_GHYL_3773_MONOMER

22. N-Formyl-L-glutamate amidohydrolase (MNXR31971_i), EC 3.5.1.68
   formate + L-glutamate <-> N-formyl-L-glutamate(2-) + H2O  (intracellular)
   Genes: Lcho_0159 or MetaCyc_GHYL_159_MONOMER

23. 10-Formyltetrahydrofolate amidohydrolase (MNXR2317_i), EC 3.5.1.10
   H2O + 10-formyltetrahydrofolate(2-) <-> H(+) + formate + (6S)-5,6,7,8-tetrahydrofolate  (intracellular)
   Genes: Lcho_0174 or Lcho_1303 or Lcho_3290 or MetaCyc_GHYL_174_MONOMER or MetaCyc_GHYL_1320_MONOMER or MetaCyc_GHYL_3337_MONOMER

24. 5,10-Methylenetetrahydrofolate:glycine hydroxymethyltransferase (MNXR2619_i), EC 2.1.2.1
   (6R)-5,10-methylenetetrahydrofolate + H2O + glycine <-> L-serine + (6S)-5,6,7,8-tetrahydrofolate  (intracellular)
   Genes: Lcho_2927 or Lcho_0155 or Lcho_0173 or Lcho_1561 or MetaCyc_GHYL_2974_MONOMER

25. L-Serine:glyoxylate aminotransferase (MNXR5465_i), EC 2.6.1.45
   L-serine + glyoxylate <-> glycine + 3-hydroxypyruvate  (intracellular)
   Genes: Lcho_2927

26. meso-tartrate:NAD+ oxidoreductase (MNXR7120_i), EC 1.1.1.93, 1.3.1.7
   H(+) + NADH(2-) + 2-hydroxy-3-oxosuccinate(2-) <-> (2R,3S)-tartrate + NAD(+)  (intracellular)
   Genes: Lcho_2992 or Lcho_3176 or MetaCyc_GHYL_3039_MONOMER

27. R06180 (MNXR16467_i), EC 1.1.1.93
   H(+) + NADH(2-) + 2-hydroxy-3-oxosuccinate(2-) <-> NAD(+) + L-tartrate  (intracellular)
   Genes: Lcho_2992 or Lcho_3176 or MetaCyc_GHYL_3039_MONOMER

28. L-Glutamate:ammonia ligase (ADP-forming) (MNXR32767_i), EC 6.3.1.2
   H(+) + L-glutamine zwitterion + ADP + phosphate <-> NH4(+) + ATP + L-glutamate  (intracellular)
   Genes: Lcho_0166 or Lcho_1739 or Lcho_3581 or Lcho_2689 or MetaCyc_GHYL_166_MONOMER or MetaCyc_GHYL_3629_MONOMER

29. L-glutamate:ferredoxin oxidoreductase (transaminating) (MNXR35431_i), EC 1.4.7.1
   2 H(+) + 2 reduced ferredoxin + 2-oxoglutarate + L-glutamine zwitterion <-> 2 oxidized ferredoxin + 2 L-glutamate  (intracellular)
   Genes: MetaCyc_GHYL_168_MONOMER or MetaCyc_GHYL_169_MONOMER or MetaCyc_GHYL_321_MONOMER or MetaCyc_GHYL_3442_MONOMER or MetaCyc_GHYL_3443_MONOMER

30. D-Ribulose 1,5-bisphosphate oxygenase (MNXR13127_i), EC 4.1.1.-, 4.1.1.39
   2 H(+) + 3-phospho-D-glycerate + 2-phosphonatoglycolate(3-) <-> D-ribulose 1,5-bisphosphate(4-) + dioxygen  (intracellular)
   Genes: Lcho_3767 or Lcho_0092 or Lcho_2322 or Lcho_3586 or Lcho_4378

31. hydrogen-peroxide:hydrogen-peroxide oxidoreductase (MNXR1045_i), EC 1.11.1.21, 1.11.1.6
   2 H2O + dioxygen <-> 2 hydrogen peroxide  (intracellular)
   Genes: Lcho_4379 or MetaCyc_GHYL_281_MONOMER or MetaCyc_GHYL_4434_MONOMER

32. (R)-3-Hydroxybutanoyl-CoA:NADP+ oxidoreductase (MNXR11014_i), EC 1.1.1.36
   H(+) + acetoacetyl-CoA(4-) + NADPH <-> (R)-3-hydroxybutanoyl-CoA(4-) + NADP(+)  (intracellular)
   Genes: Lcho_2085

33. (3R)-3-Hydroxybutanoyl-CoA hydro-lyase (MNXR154_i), EC 1.1.1.36, 4.2.1.55
   H2O + crotonoyl-CoA(4-) <-> (R)-3-hydroxybutanoyl-CoA(4-)  (intracellular)

34. 4-hydroxy-2-oxoglutarate glyoxylate-lyase (pyruvate-forming) (MNXR1487_i), EC 4.1.1.3, 4.1.2.14, 4.1.3.16
   pyruvate + glyoxylate <-> 4-hydroxy-2-oxoglutarate(2-)  (intracellular)
   Genes: Lcho_2918

35. citrate hydro-lyase (cis-aconitate-forming) (MNXR443_i), EC 4.2.1.3, 4.2.1.4
   H2O + cis-aconitate(3-) <-> citrate  (intracellular)
   Genes: Lcho_2711 or MetaCyc_GHYL_2755_MONOMER

36. acetyl-CoA:oxaloacetate C-acetyltransferase (thioester-hydrolysing) (MNXR1298_i), EC 2.3.3.1, 2.3.3.3, 4.1.3.7
   H2O + acetyl-CoA(4-) + oxaloacetate <-> H(+) + CoA + citrate  (intracellular)
   Genes: Lcho_2701 or Lcho_2417 or Lcho_2709 or MetaCyc_GHYL_2745_MONOMER

37. Acetyl-CoA:acetyl-CoA C-acetyltransferase (MNXR341_i), EC 2.3.1.16, 2.3.1.9
   CoA + acetoacetyl-CoA(4-) <-> 2 acetyl-CoA(4-)  (intracellular)
   Genes: Lcho_0040 or Lcho_1198 or Lcho_2086 or Lcho_2370 or Lcho_3854 or Lcho_4205

38. (R)-Methylmalonyl-CoA CoA-carbonylmutase (MNXR3604_i), EC 5.4.99.2
   succinyl-CoA(5-) <-> (R)-methylmalonyl-CoA(5-)  (intracellular)
   Genes: Lcho_2697 or Lcho_3844

39. Propanoyl-CoA:carbon-dioxide ligase (ADP-forming) (MNXR4384_i), EC 6.4.1.3
   H(+) + (S)-methylmalonyl-CoA(5-) + ADP + phosphate <-> ATP + bicarbonate + propionyl-CoA(4-)  (intracellular)
   Genes: Lcho_2693 or Lcho_2694

Genes: Lcho_2711, MetaCyc_GHYL_2755_MONOMER, Lcho_2701, Lcho_2417, Lcho_2709, MetaCyc_GHYL_2745_MONOMER, Lcho_2708, MetaCyc_GHYL_2095_MONOMER, Lcho_0040, Lcho_1198, Lcho_2086, Lcho_2370, Lcho_3854, Lcho_4205, Lcho_0166, Lcho_1739, Lcho_3581, Lcho_2689, MetaCyc_GHYL_166_MONOMER, MetaCyc_GHYL_3629_MONOMER, Lcho_2927, Lcho_0155, Lcho_0173, Lcho_1561, MetaCyc_GHYL_2974_MONOMER, Lcho_3177, Lcho_4179, MetaCyc_GHYL_1149_MONOMER, MetaCyc_GHYL_3223_MONOMER, Lcho_2697, Lcho_3844, Lcho_2693, Lcho_2694, Lcho_0159, MetaCyc_GHYL_159_MONOMER, Lcho_4166, MetaCyc_GHYL_4221_MONOMER, Lcho_1134, Lcho_2411, MetaCyc_GHYL_1151_MONOMER, Lcho_2918, Lcho_1744, Lcho_0174, Lcho_1303, Lcho_3290, MetaCyc_GHYL_174_MONOMER, MetaCyc_GHYL_1320_MONOMER, MetaCyc_GHYL_3337_MONOMER, Lcho_1171, Lcho_1172, Lcho_3258, Lcho_3259, Lcho_3260, Lcho_2750, Lcho_2752, Lcho_3725, Lcho_3727, Lcho_3728, MetaCyc_GHYL_2794_MONOMER, MetaCyc_GHYL_3773_MONOMER, Lcho_1123, Lcho_1133, MetaCyc_GHYL_1140_MONOMER, MetaCyc_GHYL_1150_MONOMER, Lcho_1135, MetaCyc_GHYL_1152_MONOMER, Lcho_2992, Lcho_3176, MetaCyc_GHYL_3039_MONOMER, Lcho_3767, Lcho_0092, Lcho_2322, Lcho_3586, Lcho_4378, Lcho_0590, Lcho_0956, Lcho_3752, Lcho_3898, MetaCyc_GHYL_967_MONOMER, MetaCyc_GHYL_3951_MONOMER, Lcho_2085, Lcho_1560, MetaCyc_GHYL_1667_MONOMER, Lcho_4379, MetaCyc_GHYL_281_MONOMER, MetaCyc_GHYL_4434_MONOMER, MetaCyc_GHYL_1189_MONOMER, MetaCyc_GHYL_3304_MONOMER, MetaCyc_GHYL_168_MONOMER, MetaCyc_GHYL_169_MONOMER, MetaCyc_GHYL_321_MONOMER, MetaCyc_GHYL_3442_MONOMER, MetaCyc_GHYL_3443_MONOMER, MetaCyc_GHYL_2743_MONOMER